O-glycan degradation in Sutterella wadsworthensis 2 1 59BFAA
Subsystem of AGORA2 Sutterella wadsworthensis 2 1 59BFAA, a genome-scale metabolic model of Sutterella wadsworthensis 2 1 59BFAA, version 2.01. It holds 4 reactions and 2 genes.

1. GD1b synthase (GD1BS)
   CMP-N-acetyl-beta-neuraminate(2-) + ganglioside GM1 <-> CMP + GD1b + H+  (cytosol)
   Genes: HMPREF9465_RS08550 or HMPREF9465_RS08125

2. GD2 synthase (GD2S)
   N-Acetyl-D-galactosaminyl-1,4-beta-N-acetylneuraminyl-2,3-alpha-D- galactosyl-1,4-beta-D-glucosylceramide + CMP-N-acetyl-beta-neuraminate(2-) <-> CMP + GD2 + H+  (cytosol)
   Genes: HMPREF9465_RS08550 or HMPREF9465_RS08125

3. GQ1 synthase (GQ1S)
   CMP-N-acetyl-beta-neuraminate(2-) + GT1a <-> CMP + GQ1 + H+  (cytosol)
   Genes: HMPREF9465_RS08550 or HMPREF9465_RS08125

4. GT1b synthase (GT1BS)
   CMP-N-acetyl-beta-neuraminate(2-) + N-acetylneuraminosyl-D-galactosyl-N-acetyl-D-galactosaminyl-(N-acetylneuraminosyl)-D-galactosyl-D-glucosylceramide dianion <-> CMP + GT1b + H+  (cytosol)
   Genes: HMPREF9465_RS08125 or HMPREF9465_RS08550